AGORA2 Escherichia coli KTE126: Fatty acid synthesis
Organism: Escherichia coli KTE126
133 reactions and 14 genes.

1. 10-methyl-trans-undec-2-enoyl-ACPNAD+ oxidoreductase (A-specific), EC 1.3.1.9
   10-methyl-trans-undec-2-enoyl-ACP + H+ + NADH → 10-methyl-undecanoyl-ACP + NAD+  (cytosol)
   Genes: A1YC_RS10950
   MetaNetX MNXR27722

2. 10-methyl-undecanoyl-ACPmalonyl-[acyl-carrier-protein] C-acyltransferase (decarboxylating), EC 2.3.1.41
   10-methyl-undecanoyl-ACP + H+ + Malonyl-[acyl-carrier protein] → 12-methyl-3-oxo-tridecanoyl-ACP + acyl carrier protein + CO2  (cytosol)
   Genes: A1YC_RS12145 and A1YC_RS12125
   MetaNetX MNXR47572

3. 12-methyl-3-oxo-tridecanoyl-ACPNADP+ oxidoreductase, EC 1.1.1.100
   12-methyl-3-oxo-tridecanoyl-ACP + H+ + NADPH ⇌ 12-methyl-3-hydroxy-tridecanoyl-ACP + NADP+  (cytosol)
   Genes: A1YC_RS12135 or A1YC_RS22220
   MetaNetX MNXR27700

4. Fatty-acyl-ACP synthase (n-C14:0ACP), reversed
   acyl carrier protein + CO2 + H2O + Myristoyl-ACP (n-C14:0ACP) + 2 NADP+ → Dodecanoyl-ACP (n-C12:0ACP) + 3 H+ + Malonyl-[acyl-carrier protein] + 2 NADPH  (cytosol)
   MetaNetX MNXR55397

5. 3-oxoacyl-[acyl-carrier-protein] synthase (n-C14:0), EC 2.3.1.41
   Dodecanoyl-ACP (n-C12:0ACP) + H+ + Malonyl-[acyl-carrier protein] → 3-Oxotetradecanoyl-[acyl-carrier protein] + acyl carrier protein + CO2  (cytosol)
   Genes: (A1YC_RS12125 and A1YC_RS12145) or A1YC_RS06000
   MetaNetX MNXR81382

6. 3-oxoacyl-[acyl-carrier-protein] reductase (n-C14:0), EC 1.1.1.100
   3-Oxotetradecanoyl-[acyl-carrier protein] + H+ + NADPH ⇌ (R)-3-Hydroxytetradecanoyl-[acyl-carrier protein] + NADP+  (cytosol)
   Genes: A1YC_RS22220 or A1YC_RS12135
   MetaNetX MNXR68185

7. 3-hydroxyacyl-[acyl-carrier-protein] dehydratase (n-C14:0), EC 4.2.1.59
   (R)-3-Hydroxytetradecanoyl-[acyl-carrier protein] → H2O + trans-Tetradec-2-enoyl-[acyl-carrier protein]  (cytosol)
   MetaNetX MNXR68170

8. enoyl-[acyl-carrier-protein] reductase (NADH) (n-C14:0), EC 1.3.1.9
   H+ + NADH + trans-Tetradec-2-enoyl-[acyl-carrier protein] → Myristoyl-ACP (n-C14:0ACP) + NAD+  (cytosol)
   Genes: A1YC_RS10950
   MetaNetX MNXR68773

9. 3-oxoacyl-[acyl-carrier-protein] synthase (n-C16:0), EC 2.3.1.41
   H+ + Malonyl-[acyl-carrier protein] + Myristoyl-ACP (n-C14:0ACP) → 3-Oxohexadecanoyl-[acyl-carrier protein] + acyl carrier protein + CO2  (cytosol)
   Genes: (A1YC_RS12125 and A1YC_RS12145) or A1YC_RS06000
   MetaNetX MNXR81383

10. 3-oxoacyl-[acyl-carrier-protein] reductase (n-C16:0), EC 1.1.1.100
   3-Oxohexadecanoyl-[acyl-carrier protein] + H+ + NADPH ⇌ R-3-hydroxypalmitoyl-[acyl-carrier protein] + NADP+  (cytosol)
   Genes: A1YC_RS22220 or A1YC_RS12135
   MetaNetX MNXR68186

11. 3-hydroxyacyl-[acyl-carrier-protein] dehydratase (n-C16:0), EC 4.2.1.59
   R-3-hydroxypalmitoyl-[acyl-carrier protein] → H2O + trans-Hexadec-2-enoyl-[acyl-carrier protein]  (cytosol)
   MetaNetX MNXR68172

12. enoyl-[acyl-carrier-protein] reductase (NADH) (n-C16:0), EC 1.3.1.9
   H+ + NADH + trans-Hexadec-2-enoyl-[acyl-carrier protein] → NAD+ + Palmitoyl-ACP (n-C16:0ACP)  (cytosol)
   Genes: A1YC_RS10950
   MetaNetX MNXR74372

13. 3-oxoacyl-[acyl-carrier-protein] synthase (n-C18:0), EC 2.3.1.41
   H+ + Malonyl-[acyl-carrier protein] + Palmitoyl-ACP (n-C16:0ACP) → 3-Oxooctadecanoyl-[acyl-carrier protein] + acyl carrier protein + CO2  (cytosol)
   Genes: A1YC_RS12125 and A1YC_RS12145
   MetaNetX MNXR79893

14. 3-oxoacyl-[acyl-carrier-protein] reductase (n-C18:0), EC 1.1.1.100
   3-Oxooctadecanoyl-[acyl-carrier protein] + H+ + NADPH ⇌ (R)-3-Hydroxyoctadecanoyl-[acyl-carrier protein] + NADP+  (cytosol)
   Genes: A1YC_RS22220 or A1YC_RS12135
   MetaNetX MNXR27735

15. 3-hydroxyacyl-[acyl-carrier-protein] dehydratase (n-C18:0), EC 4.2.1.59
   (R)-3-Hydroxyoctadecanoyl-[acyl-carrier protein] → H2O + trans-octadec-2-enoyl-[acyl-carrier protein]  (cytosol)
   MetaNetX MNXR27736

16. enoyl-[acyl-carrier-protein] reductase (NADH) (n-C18:0), EC 1.3.1.9
   H+ + NADH + trans-octadec-2-enoyl-[acyl-carrier protein] → NAD+ + Octadecanoyl-ACP (n-C18:0ACP)  (cytosol)
   Genes: A1YC_RS10950
   MetaNetX MNXR27738

17. 3-oxoacyl-[acyl-carrier-protein] synthase (n-C10:0), EC 2.3.1.41
   H+ + Malonyl-[acyl-carrier protein] + Octanoyl-ACP (n-C8:0ACP) → 3-Oxodecanoyl-[acyl-carrier protein] + acyl carrier protein + CO2  (cytosol)
   Genes: (A1YC_RS12145 and A1YC_RS12125) or A1YC_RS06000
   MetaNetX MNXR81380

18. 3-oxoacyl-[acyl-carrier-protein] reductase (n-C10:0), EC 1.1.1.100
   3-Oxodecanoyl-[acyl-carrier protein] + H+ + NADPH ⇌ (R)-3-Hydroxydecanoyl-[acyl-carrier protein] + NADP+  (cytosol)
   Genes: A1YC_RS12135 or A1YC_RS22220
   MetaNetX MNXR68183

19. 3-hydroxyacyl-[acyl-carrier-protein] dehydratase (n-C10:0), EC 4.2.1.59
   (R)-3-Hydroxydecanoyl-[acyl-carrier protein] → H2O + trans-Dec-2-enoyl-[acyl-carrier protein]  (cytosol)
   MetaNetX MNXR68167

20. enoyl-[acyl-carrier-protein] reductase (NADH) (n-C10:0), EC 1.3.1.9
   H+ + NADH + trans-Dec-2-enoyl-[acyl-carrier protein] → Decanoyl-ACP (n-C10:0ACP) + NAD+  (cytosol)
   Genes: A1YC_RS10950
   MetaNetX MNXR68768

21. 3-oxoacyl-[acyl-carrier-protein] synthase (n-C12:0), EC 2.3.1.41
   Decanoyl-ACP (n-C10:0ACP) + H+ + Malonyl-[acyl-carrier protein] → 3-Oxododecanoyl-[acyl-carrier protein] + acyl carrier protein + CO2  (cytosol)
   Genes: (A1YC_RS12145 and A1YC_RS12125) or A1YC_RS06000
   MetaNetX MNXR81381

22. 3-oxoacyl-[acyl-carrier-protein] reductase (n-C12:0), EC 1.1.1.100
   3-Oxododecanoyl-[acyl-carrier protein] + H+ + NADPH ⇌ (R)-3-Hydroxydodecanoyl-[acyl-carrier protein] + NADP+  (cytosol)
   Genes: A1YC_RS22220 or A1YC_RS12135
   MetaNetX MNXR68184

23. 3-hydroxyacyl-[acyl-carrier-protein] dehydratase (n-C12:0), EC 4.2.1.59
   (R)-3-Hydroxydodecanoyl-[acyl-carrier protein] → H2O + trans-Dodec-2-enoyl-[acyl-carrier protein]  (cytosol)
   MetaNetX MNXR68168

24. enoyl-[acyl-carrier-protein] reductase (NADH) (n-C12:0), EC 1.3.1.9
   H+ + NADH + trans-Dodec-2-enoyl-[acyl-carrier protein] → Dodecanoyl-ACP (n-C12:0ACP) + NAD+  (cytosol)
   Genes: A1YC_RS10950
   MetaNetX MNXR68770

25. 10-methyl-dodecanoyl-ACPmalonyl-[acyl-carrier-protein] C-acyltransferase (decarboxylating), EC 2.3.1.41
   10-methyl-dodecanoyl-ACP + H+ + Malonyl-[acyl-carrier protein] → 12-methyl-3-oxo-tetra-decanoyl-ACP + acyl carrier protein + CO2  (cytosol)
   Genes: A1YC_RS12145 and A1YC_RS12125
   MetaNetX MNXR47558

26. 12-methyl-3-oxo-tetra-decanoyl-ACPNADP+ oxidoreductase, EC 1.1.1.100
   12-methyl-3-oxo-tetra-decanoyl-ACP + H+ + NADPH ⇌ 12-methyl-3-hydroxy-tetra-decanoyl-ACP + NADP+  (cytosol)
   Genes: A1YC_RS22220 or A1YC_RS12135
   MetaNetX MNXR27650

27. 12-methyl-3-hydroxy-tetra-decanoyl-ACP hydro-lyase, EC 4.2.1.59
   12-methyl-3-hydroxy-tetra-decanoyl-ACP → 12-methyl-trans-tetra-dec-2-enoyl-ACP + H2O  (cytosol)
   MetaNetX MNXR27651

28. 12-methyl-trans-tetra-dec-2-enoyl-ACPNAD+ oxidoreductase (A-specific), EC 1.3.1.9
   12-methyl-trans-tetra-dec-2-enoyl-ACP + H+ + NADH → 12-methyl-tetra-decanoyl-ACP + NAD+  (cytosol)
   Genes: A1YC_RS10950
   MetaNetX MNXR27711

29. 12-methyl-tetra-decanoyl-ACPmalonyl-[acyl-carrier-protein] C-acyltransferase (decarboxylating), EC 2.3.1.41
   12-methyl-tetra-decanoyl-ACP + H+ + Malonyl-[acyl-carrier protein] → 14-methyl-3-oxo-hexa-decanoyl-ACP + acyl carrier protein + CO2  (cytosol)
   Genes: A1YC_RS12125 and A1YC_RS12145
   MetaNetX MNXR47559

30. 14-methyl-3-oxo-hexa-decanoyl-ACPNADP+ oxidoreductase, EC 1.1.1.100
   14-methyl-3-oxo-hexa-decanoyl-ACP + H+ + NADPH ⇌ 14-methyl-3-hydroxy-hexa-decanoyl-ACP + NADP+  (cytosol)
   Genes: A1YC_RS22220 or A1YC_RS12135
   MetaNetX MNXR27654

31. 14-methyl-3-hydroxy-hexa-decanoyl-ACP hydro-lyase, EC 4.2.1.59
   14-methyl-3-hydroxy-hexa-decanoyl-ACP → 14-methyl-trans-hexa-dec-2-enoyl-ACP + H2O  (cytosol)
   MetaNetX MNXR27655

32. 14-methyl-trans-hexa-dec-2-enoyl-ACPNAD+ oxidoreductase (A-specific), EC 1.3.1.9
   14-methyl-trans-hexa-dec-2-enoyl-ACP + H+ + NADH → 14-methyl-hexa-decanoyl-ACP + NAD+  (cytosol)
   Genes: A1YC_RS10950
   MetaNetX MNXR27712

33. 11-methyl-dodecanoyl-ACPmalonyl-[acyl-carrier-protein] C-acyltransferase (decarboxylating), EC 2.3.1.41
   11-methyl-dodecanoyl-ACP + H+ + Malonyl-[acyl-carrier protein] → 13-methyl-3-oxo-tetra-decanoyl-ACP + acyl carrier protein + CO2  (cytosol)
   Genes: A1YC_RS12145 and A1YC_RS12125
   MetaNetX MNXR47565

34. 13-methyl-3-oxo-tetra-decanoyl-ACPNADP+ oxidoreductase, EC 1.1.1.100
   13-methyl-3-oxo-tetra-decanoyl-ACP + H+ + NADPH ⇌ 13-methyl-3-hydroxy-tetra-decanoyl-ACP + NADP+  (cytosol)
   Genes: A1YC_RS22220 or A1YC_RS12135
   MetaNetX MNXR27675

35. 13-methyl-3-hydroxy-tetra-decanoyl-ACP hydro-lyase, EC 4.2.1.59
   13-methyl-3-hydroxy-tetra-decanoyl-ACP → 13-methyl-trans-tetra-dec-2-enoyl-ACP + H2O  (cytosol)
   MetaNetX MNXR27676

36. 13-methyl-trans-tetra-dec-2-enoyl-ACPNAD+ oxidoreductase (A-specific), EC 1.3.1.9
   13-methyl-trans-tetra-dec-2-enoyl-ACP + H+ + NADH → 13-methyl-tetra-decanoyl-ACP + NAD+  (cytosol)
   Genes: A1YC_RS10950
   MetaNetX MNXR27717

37. 13-methyl-tetra-decanoyl-ACPmalonyl-[acyl-carrier-protein] C-acyltransferase (decarboxylating), EC 2.3.1.41
   13-methyl-tetra-decanoyl-ACP + H+ + Malonyl-[acyl-carrier protein] → 15-methyl-3-oxo-hexa-decanoyl-ACP + acyl carrier protein + CO2  (cytosol)
   Genes: A1YC_RS12145 and A1YC_RS12125
   MetaNetX MNXR47566

38. 15-methyl-3-oxo-hexa-decanoyl-ACPNADP+ oxidoreductase, EC 1.1.1.100
   15-methyl-3-oxo-hexa-decanoyl-ACP + H+ + NADPH ⇌ 15-methyl-3-hydroxy-hexa-decanoyl-ACP + NADP+  (cytosol)
   Genes: A1YC_RS12135 or A1YC_RS22220
   MetaNetX MNXR27679

39. 15-methyl-3-hydroxy-hexa-decanoyl-ACP hydro-lyase, EC 4.2.1.59
   15-methyl-3-hydroxy-hexa-decanoyl-ACP → 15-methyl-trans-hexa-dec-2-enoyl-ACP + H2O  (cytosol)
   MetaNetX MNXR27680

40. 15-methyl-trans-hexa-dec-2-enoyl-ACPNAD+ oxidoreductase (A-specific), EC 1.3.1.9
   15-methyl-trans-hexa-dec-2-enoyl-ACP + H+ + NADH → 15-methyl-hexa-decanoyl-ACP + NAD+  (cytosol)
   Genes: A1YC_RS10950
   MetaNetX MNXR27718

41. 12-methyl-tridecanoyl-ACPmalonyl-[acyl-carrier-protein] C-acyltransferase (decarboxylating), EC 2.3.1.41
   12-methyl-tridecanoyl-ACP + H+ + Malonyl-[acyl-carrier protein] → 14-methyl-3-oxo-pentadecanoyl-ACP + acyl carrier protein + CO2  (cytosol)
   Genes: A1YC_RS12125 and A1YC_RS12145
   MetaNetX MNXR47573

42. 14-methyl-3-oxo-pentadecanoyl-ACPNADP+ oxidoreductase, EC 1.1.1.100
   14-methyl-3-oxo-pentadecanoyl-ACP + H+ + NADPH ⇌ 14-methyl-3-hydroxy-pentadecanoyl-ACP + NADP+  (cytosol)
   Genes: A1YC_RS22220 or A1YC_RS12135
   MetaNetX MNXR27704

43. 2-methylpropionyl-ACPmalonyl-[acyl-carrier-protein] C-acyltransferase (decarboxylating), EC 2.3.1.41
   2-methylpropionyl-ACP,isobutyryl-ACP + H+ + Malonyl-[acyl-carrier protein] → 4-methyl-3-oxo-pentanoyl-ACP + acyl carrier protein + CO2  (cytosol)
   Genes: A1YC_RS12145 and A1YC_RS12125
   MetaNetX MNXR47568

44. 4-methyl-3-oxo-pentanoyl-ACPNADP+ oxidoreductase, EC 1.1.1.100
   4-methyl-3-oxo-pentanoyl-ACP + H+ + NADPH ⇌ 4-methyl-3-hydroxy-pentanoyl-ACP + NADP+  (cytosol)
   Genes: A1YC_RS22220 or A1YC_RS12135
   MetaNetX MNXR27684

45. 3-methylbutanoyl-ACPmalonyl-[acyl-carrier-protein] C-acyltransferase (decarboxylating), EC 2.3.1.41
   3-methylbutanoyl-ACP,isovaleryl-ACP + H+ + Malonyl-[acyl-carrier protein] → 5-methyl-3-oxo-hexanoyl-ACP + acyl carrier protein + CO2  (cytosol)
   Genes: A1YC_RS12145 and A1YC_RS12125
   MetaNetX MNXR47561

46. 5-methyl-3-oxo-hexanoyl-ACPNADP+ oxidoreductase, EC 1.1.1.100
   5-methyl-3-oxo-hexanoyl-ACP + H+ + NADPH ⇌ 5-methyl-3-hydroxy-hexanoyl-ACP + NADP+  (cytosol)
   Genes: A1YC_RS22220 or A1YC_RS12135
   MetaNetX MNXR27659

47. 5-methyl-3-hydroxy-hexanoyl-ACP hydro-lyase, EC 4.2.1.59
   5-methyl-3-hydroxy-hexanoyl-ACP → 5-methyl-trans-hex-2-enoyl-ACP + H2O  (cytosol)
   MetaNetX MNXR27660

48. 5-methyl-trans-hex-2-enoyl-ACPNAD+ oxidoreductase (A-specific), EC 1.3.1.9
   5-methyl-trans-hex-2-enoyl-ACP + H+ + NADH → 5-methyl-hexanoyl-ACP + NAD+  (cytosol)
   Genes: A1YC_RS10950
   MetaNetX MNXR27713

49. 5-methyl-hexanoyl-ACPmalonyl-[acyl-carrier-protein] C-acyltransferase (decarboxylating), EC 2.3.1.41
   5-methyl-hexanoyl-ACP + H+ + Malonyl-[acyl-carrier protein] → 7-methyl-3-oxo-octanoyl-ACP + acyl carrier protein + CO2  (cytosol)
   Genes: A1YC_RS12125 and A1YC_RS12145
   MetaNetX MNXR47562

50. 7-methyl-3-oxo-octanoyl-ACPNADP+ oxidoreductase, EC 1.1.1.100
   7-methyl-3-oxo-octanoyl-ACP + H+ + NADPH ⇌ 7-methyl-3-hydroxy-octanoyl-ACP + NADP+  (cytosol)
   Genes: A1YC_RS22220 or A1YC_RS12135
   MetaNetX MNXR27663

51. 7-methyl-3-hydroxy-octanoyl-ACP hydro-lyase, EC 4.2.1.59
   7-methyl-3-hydroxy-octanoyl-ACP → 7-methyl-trans-oct-2-enoyl-ACP + H2O  (cytosol)
   MetaNetX MNXR27664

52. 7-methyl-trans-oct-2-enoyl-ACPNAD+ oxidoreductase (A-specific), EC 1.3.1.9
   7-methyl-trans-oct-2-enoyl-ACP + H+ + NADH → 7-methyl-octanoyl-ACP + NAD+  (cytosol)
   Genes: A1YC_RS10950
   MetaNetX MNXR27714

53. 7-methyl-octanoyl-ACPmalonyl-[acyl-carrier-protein] C-acyltransferase (decarboxylating), EC 2.3.1.41
   7-methyl-octanoyl-ACP + H+ + Malonyl-[acyl-carrier protein] → 9-methyl-3-oxo-decanoyl-ACP + acyl carrier protein + CO2  (cytosol)
   Genes: A1YC_RS12125 and A1YC_RS12145
   MetaNetX MNXR47563

54. 9-methyl-3-oxo-decanoyl-ACPNADP+ oxidoreductase, EC 1.1.1.100
   9-methyl-3-oxo-decanoyl-ACP + H+ + NADPH ⇌ 9-methyl-3-hydroxy-decanoyl-ACP + NADP+  (cytosol)
   Genes: A1YC_RS22220 or A1YC_RS12135
   MetaNetX MNXR27667

55. 9-methyl-3-hydroxy-decanoyl-ACP hydro-lyase, EC 4.2.1.59
   9-methyl-3-hydroxy-decanoyl-ACP → 9-methyl-trans-dec-2-enoyl-ACP + H2O  (cytosol)
   MetaNetX MNXR27668

56. 9-methyl-trans-dec-2-enoyl-ACPNAD+ oxidoreductase (A-specific), EC 1.3.1.9
   9-methyl-trans-dec-2-enoyl-ACP + H+ + NADH → 9-methyl-decanoyl-ACP + NAD+  (cytosol)
   Genes: A1YC_RS10950
   MetaNetX MNXR27715

57. 9-methyl-decanoyl-ACPmalonyl-[acyl-carrier-protein] C-acyltransferase (decarboxylating), EC 2.3.1.41
   9-methyl-decanoyl-ACP + H+ + Malonyl-[acyl-carrier protein] → 11-methyl-3-oxo-dodecanoyl-ACP + acyl carrier protein + CO2  (cytosol)
   Genes: A1YC_RS12125 and A1YC_RS12145
   MetaNetX MNXR47564

58. 11-methyl-3-oxo-dodecanoyl-ACPNADP+ oxidoreductase, EC 1.1.1.100
   11-methyl-3-oxo-dodecanoyl-ACP + H+ + NADPH ⇌ 11-methyl-3-hydroxy-dodecanoyl-ACP + NADP+  (cytosol)
   Genes: A1YC_RS12135 or A1YC_RS22220
   MetaNetX MNXR27671

59. 11-methyl-3-hydroxy-dodecanoyl-ACP hydro-lyase, EC 4.2.1.59
   11-methyl-3-hydroxy-dodecanoyl-ACP → 11-methyl-trans-dodec-2-enoyl-ACP + H2O  (cytosol)
   MetaNetX MNXR27672

60. 11-methyl-trans-dodec-2-enoyl-ACPNAD+ oxidoreductase (A-specific), EC 1.3.1.9
   11-methyl-trans-dodec-2-enoyl-ACP + H+ + NADH → 11-methyl-dodecanoyl-ACP + NAD+  (cytosol)
   Genes: A1YC_RS10950
   MetaNetX MNXR27716

61. 4-methyl-3-oxo-hexanoyl-ACPmalonyl-[acyl-carrier-protein] C-acyltransferase (decarboxylating), EC 2.3.1.41
   2-methylbutanoyl-ACP,2-methylbutyryl-ACP + H+ + Malonyl-[acyl-carrier protein] → 4-methyl-3-oxo-hexanoyl-ACP + acyl carrier protein + CO2  (cytosol)
   Genes: A1YC_RS12145 and A1YC_RS12125
   MetaNetX MNXR47554

62. 4-methyl-3-oxo-hexanoyl-ACPNADP+ oxidoreductase, EC 1.1.1.100
   4-methyl-3-oxo-hexanoyl-ACP + H+ + NADPH ⇌ 4-methyl-3-hydroxy-hexanoyl-ACP + NADP+  (cytosol)
   Genes: A1YC_RS12135 or A1YC_RS22220
   MetaNetX MNXR27634

63. 4-methyl-3-hydroxy-hexanoyl-ACP hydro-lyase, EC 4.2.1.59
   4-methyl-3-hydroxy-hexanoyl-ACP → 4-methyl-trans-hex-2-enoyl-ACP + H2O  (cytosol)
   MetaNetX MNXR27635

64. 4-methyl-trans-hex-2-enoyl-ACPNAD+ oxidoreductase (A-specific), EC 1.3.1.9
   4-methyl-trans-hex-2-enoyl-ACP + H+ + NADH → 4-methyl-hexanoyl-ACP + NAD+  (cytosol)
   Genes: A1YC_RS10950
   MetaNetX MNXR27707

65. 4-methyl-hexanoyl-ACPmalonyl-[acyl-carrier-protein] C-acyltransferase (decarboxylating), EC 2.3.1.41
   4-methyl-hexanoyl-ACP + H+ + Malonyl-[acyl-carrier protein] → 6-methyl-3-oxo-octanoyl-ACP + acyl carrier protein + CO2  (cytosol)
   Genes: A1YC_RS12125 and A1YC_RS12145
   MetaNetX MNXR47555

66. 6-methyl-3-oxo-octanoyl-ACPNADP+ oxidoreductase, EC 1.1.1.100
   6-methyl-3-oxo-octanoyl-ACP + H+ + NADPH ⇌ 6-methyl-3-hydroxy-octanoyl-ACP + NADP+  (cytosol)
   Genes: A1YC_RS12135 or A1YC_RS22220
   MetaNetX MNXR27638

67. 6-methyl-3-hydroxy-octanoyl-ACP hydro-lyase, EC 4.2.1.59
   6-methyl-3-hydroxy-octanoyl-ACP → 6-methyl-trans-oct-2-enoyl-ACP + H2O  (cytosol)
   MetaNetX MNXR27639

68. 6-methyl-trans-oct-2-enoyl-ACPNAD+ oxidoreductase (A-specific), EC 1.3.1.9
   6-methyl-trans-oct-2-enoyl-ACP + H+ + NADH → 6-methyl-octanoyl-ACP + NAD+  (cytosol)
   Genes: A1YC_RS10950
   MetaNetX MNXR27708

69. 6-methyl-octanoyl-ACPmalonyl-[acyl-carrier-protein] C-acyltransferase (decarboxylating), EC 2.3.1.41
   6-methyl-octanoyl-ACP + H+ + Malonyl-[acyl-carrier protein] → 8-methyl-3-oxo-decanoyl-ACP + acyl carrier protein + CO2  (cytosol)
   Genes: A1YC_RS12145 and A1YC_RS12125
   MetaNetX MNXR47556

70. 8-methyl-3-oxo-decanoyl-ACPNADP+ oxidoreductase, EC 1.1.1.100
   8-methyl-3-oxo-decanoyl-ACP + H+ + NADPH ⇌ 8-methyl-3-hydroxy-decanoyl-ACP + NADP+  (cytosol)
   Genes: A1YC_RS22220 or A1YC_RS12135
   MetaNetX MNXR27642

71. 8-methyl-3-hydroxy-decanoyl-ACP hydro-lyase, EC 4.2.1.59
   8-methyl-3-hydroxy-decanoyl-ACP → 8-methyl-trans-dec-2-enoyl-ACP + H2O  (cytosol)
   MetaNetX MNXR27643

72. 8-methyl-trans-dec-2-enoyl-ACPNAD+ oxidoreductase (A-specific), EC 1.3.1.9
   8-methyl-trans-dec-2-enoyl-ACP + H+ + NADH → 8-methyl-decanoyl-ACP + NAD+  (cytosol)
   Genes: A1YC_RS10950
   MetaNetX MNXR27709

73. 8-methyl-decanoyl-ACPmalonyl-[acyl-carrier-protein] C-acyltransferase (decarboxylating), EC 2.3.1.41
   8-methyl-decanoyl-ACP + H+ + Malonyl-[acyl-carrier protein] → 10-methyl-3-oxo-dodecanoyl-ACP + acyl carrier protein + CO2  (cytosol)
   Genes: A1YC_RS12125 and A1YC_RS12145
   MetaNetX MNXR47557

74. 10-methyl-3-oxo-dodecanoyl-ACPNADP+ oxidoreductase, EC 1.1.1.100
   10-methyl-3-oxo-dodecanoyl-ACP + H+ + NADPH ⇌ 10-methyl-3-hydroxy-dodecanoyl-ACP + NADP+  (cytosol)
   Genes: A1YC_RS22220 or A1YC_RS12135
   MetaNetX MNXR27646

75. 10-methyl-3-hydroxy-dodecanoyl-ACP hydro-lyase, EC 4.2.1.59
   10-methyl-3-hydroxy-dodecanoyl-ACP → 10-methyl-trans-dodec-2-enoyl-ACP + H2O  (cytosol)
   MetaNetX MNXR27647

76. 10-methyl-trans-dodec-2-enoyl-ACPNAD+ oxidoreductase (A-specific), EC 1.3.1.9
   10-methyl-trans-dodec-2-enoyl-ACP + H+ + NADH → 10-methyl-dodecanoyl-ACP + NAD+  (cytosol)
   Genes: A1YC_RS10950
   MetaNetX MNXR27710

77. 4-methyl-pentanoyl-ACPmalonyl-[acyl-carrier-protein] C-acyltransferase (decarboxylating), EC 2.3.1.41
   4-methyl-pentanoyl-ACP + H+ + Malonyl-[acyl-carrier protein] → 6-methyl-3-oxo-heptanoyl-ACP + acyl carrier protein + CO2  (cytosol)
   Genes: A1YC_RS12145 and A1YC_RS12125
   MetaNetX MNXR47569

78. 6-methyl-3-oxo-heptanoyl-ACPNADP+ oxidoreductase, EC 1.1.1.100
   6-methyl-3-oxo-heptanoyl-ACP + H+ + NADPH ⇌ 6-methyl-3-hydroxy-heptanoyl-ACP + NADP+  (cytosol)
   Genes: A1YC_RS22220 or A1YC_RS12135
   MetaNetX MNXR27688

79. 3-oxoacyl-[acyl-carrier-protein] synthase (n-C6:0), EC 2.3.1.41
   Butyryl-ACP (n-C4:0ACP) + H+ + Malonyl-[acyl-carrier protein] → 3-Oxohexanoyl-[acyl-carrier protein] + acyl carrier protein + CO2  (cytosol)
   Genes: (A1YC_RS12125 and A1YC_RS12145) or A1YC_RS06000
   MetaNetX MNXR81385

80. 3-oxoacyl-[acyl-carrier-protein] reductase (n-C6:0), EC 1.1.1.100
   3-Oxohexanoyl-[acyl-carrier protein] + H+ + NADPH ⇌ (R)-3-Hydroxyhexanoyl-[acyl-carrier protein] + NADP+  (cytosol)
   Genes: A1YC_RS12135 or A1YC_RS22220
   MetaNetX MNXR68190

81. 3-hydroxyacyl-[acyl-carrier-protein] dehydratase (n-C6:0), EC 4.2.1.59
   (R)-3-Hydroxyhexanoyl-[acyl-carrier protein] → H2O + trans-Hex-2-enoyl-[acyl-carrier protein]  (cytosol)
   MetaNetX MNXR68177

82. enoyl-[acyl-carrier-protein] reductase (NADH) (n-C6:0), EC 1.3.1.9
   H+ + NADH + trans-Hex-2-enoyl-[acyl-carrier protein] → Hexanoyl-ACP (n-C6:0ACP) + NAD+  (cytosol)
   Genes: A1YC_RS10950
   MetaNetX MNXR68780

83. 3-oxoacyl-[acyl-carrier-protein] synthase (n-C8:0), EC 2.3.1.41
   H+ + Hexanoyl-ACP (n-C6:0ACP) + Malonyl-[acyl-carrier protein] → 3-Oxooctanoyl-[acyl-carrier protein] + acyl carrier protein + CO2  (cytosol)
   Genes: (A1YC_RS12145 and A1YC_RS12125) or A1YC_RS06000
   MetaNetX MNXR81386

84. 3-oxoacyl-[acyl-carrier-protein] reductase (n-C8:0), EC 1.1.1.100
   3-Oxooctanoyl-[acyl-carrier protein] + H+ + NADPH ⇌ (R)-3-Hydroxyoctanoyl-[acyl-carrier protein] + NADP+  (cytosol)
   Genes: A1YC_RS12135 or A1YC_RS22220
   MetaNetX MNXR68191

85. 3-hydroxyacyl-[acyl-carrier-protein] dehydratase (n-C8:0), EC 4.2.1.59
   (R)-3-Hydroxyoctanoyl-[acyl-carrier protein] → H2O + trans-Oct-2-enoyl-[acyl-carrier protein]  (cytosol)
   MetaNetX MNXR68178

86. enoyl-[acyl-carrier-protein] reductase (NADH) (n-C8:0), EC 1.3.1.9
   H+ + NADH + trans-Oct-2-enoyl-[acyl-carrier protein] → NAD+ + Octanoyl-ACP (n-C8:0ACP)  (cytosol)
   Genes: A1YC_RS10950
   MetaNetX MNXR68782

87. 6-methyl-heptanoyl-ACPmalonyl-[acyl-carrier-protein] C-acyltransferase (decarboxylating), EC 2.3.1.41
   6-methyl-heptanoyl-ACP + H+ + Malonyl-[acyl-carrier protein] → 8-methyl-3-oxo-nonanoyl-ACP + acyl carrier protein + CO2  (cytosol)
   Genes: A1YC_RS12125 and A1YC_RS12145
   MetaNetX MNXR47570

88. 8-methyl-3-oxo-nonanoyl-ACPNADP+ oxidoreductase, EC 1.1.1.100
   8-methyl-3-oxo-nonanoyl-ACP + H+ + NADPH ⇌ 8-methyl-3-hydroxy-nonanoyl-ACP + NADP+  (cytosol)
   Genes: A1YC_RS22220 or A1YC_RS12135
   MetaNetX MNXR27692

89. 8-methyl-nonanoyl-ACPmalonyl-[acyl-carrier-protein] C-acyltransferase (decarboxylating), EC 2.3.1.41
   8-methyl-nonanoyl-ACP + H+ + Malonyl-[acyl-carrier protein] → 10-methyl-3-oxo-undecanoyl-ACP + acyl carrier protein + CO2  (cytosol)
   Genes: A1YC_RS12145 and A1YC_RS12125
   MetaNetX MNXR47571

90. 10-methyl-3-oxo-undecanoyl-ACPNADP+ oxidoreductase, EC 1.1.1.100
   10-methyl-3-oxo-undecanoyl-ACP + H+ + NADPH ⇌ 10-methyl-3-hydroxy-undecanoyl-ACP + NADP+  (cytosol)
   Genes: A1YC_RS22220 or A1YC_RS12135
   MetaNetX MNXR27696

91. beta-ketoacyl-ACP synthase, EC 2.3.1.41
   Acetyl-ACP + H+ + Malonyl-[acyl-carrier protein] → acyl carrier protein + Acetoacetyl-ACP + CO2  (cytosol)
   Genes: (A1YC_RS12125 and A1YC_RS12145) or A1YC_RS06000
   MetaNetX MNXR83172

92. 3-oxoacyl-[acyl-carrier-protein] reductase (n-C4:0), EC 1.1.1.100
   Acetoacetyl-ACP + H+ + NADPH ⇌ (3R)-3-Hydroxyacyl-[acyl-carrier protein] + NADP+  (cytosol)
   Genes: A1YC_RS22220 or A1YC_RS12135
   MetaNetX MNXR74285

93. 3-hydroxyacyl-[acyl-carrier-protein] dehydratase (n-C4:0), EC 4.2.1.59
   (3R)-3-Hydroxyacyl-[acyl-carrier protein] → But-2-enoyl-[acyl-carrier protein] + H2O  (cytosol)
   MetaNetX MNXR71008

94. enoyl-[acyl-carrier-protein] reductase (NADH) (n-C4:0), EC 1.3.1.9
   But-2-enoyl-[acyl-carrier protein] + H+ + NADH → Butyryl-ACP (n-C4:0ACP) + NAD+  (cytosol)
   Genes: A1YC_RS10950

95. 12-methyl-trans-tridec-2-enoyl-ACPNAD+ oxidoreductase (A-specific), EC 1.3.1.9
   12-methyl-trans-tridec-2-enoyl-ACP + H+ + NADH → 12-methyl-tridecanoyl-ACP + NAD+  (cytosol)
   Genes: A1YC_RS10950
   MetaNetX MNXR27723

96. 14-methyl-trans-pentadec-2-enoyl-ACPNAD+ oxidoreductase (A-specific), EC 1.3.1.9
   14-methyl-trans-pentadec-2-enoyl-ACP + H+ + NADH → 14-methyl-pentadecanoyl-ACP + NAD+  (cytosol)
   Genes: A1YC_RS10950
   MetaNetX MNXR27724

97. 4-methyl-trans-pent-2-enoyl-ACPNAD+ oxidoreductase (A-specific), EC 1.3.1.9
   4-methyl-trans-pent-2-enoyl-ACP + H+ + NADH → 4-methyl-pentanoyl-ACP + NAD+  (cytosol)
   Genes: A1YC_RS10950
   MetaNetX MNXR27719

98. 6-methyl-trans-hept-2-enoyl-ACPNAD+ oxidoreductase (A-specific), EC 1.3.1.9
   6-methyl-trans-hept-2-enoyl-ACP + H+ + NADH → 6-methyl-heptanoyl-ACP + NAD+  (cytosol)
   Genes: A1YC_RS10950
   MetaNetX MNXR27720

99. 8-methyl-trans-non-2-enoyl-ACPNAD+ oxidoreductase (A-specific), EC 1.3.1.9
   8-methyl-trans-non-2-enoyl-ACP + H+ + NADH → 8-methyl-nonanoyl-ACP + NAD+  (cytosol)
   Genes: A1YC_RS10950
   MetaNetX MNXR27721

100. 3-hydroxyacyl-CoA dehydratase (3-hydroxyisobutyryl-CoA), EC 4.2.1.17
   2-Methylprop-2-enoyl-CoA + H2O → (S)-3-Hydroxyisobutyryl-CoA  (cytosol)
   Genes: A1YC_RS01330 or A1YC_RS05915
   MetaNetX MNXR32870

101. 3-hydroxyacyl-CoA ((R)-3-hydroxybutanoyl-CoA), EC 4.2.1.55
   (R)-3-hydroxybutanoyl-CoA(4-) ⇌ crotonoyl-CoA(4-) + H2O  (cytosol)
   Genes: A1YC_RS22230
   MetaNetX MNXR154

102. 3-hydroxyacyl-CoA dehydratase (3-hydroxybutanoyl-CoA), EC 4.2.1.17
   (S)-3-hydroxybutanoyl-CoA(4-) ⇌ crotonoyl-CoA(4-) + H2O  (cytosol)
   Genes: A1YC_RS01330 or A1YC_RS05915
   MetaNetX MNXR1863

103. 2-Methylprop-2-enoyl-CoA (2-Methylbut-2-enoyl-CoA), EC 4.2.1.17
   2-methylcrotonoyl-CoA(4-) + H2O ⇌ (2S,3S)-3-hydroxy-2-methylbutanoyl-CoA(4-)  (cytosol)
   Genes: A1YC_RS05915 or A1YC_RS01330
   MetaNetX MNXR1873

104. 3-hydroxyacyl-CoA dehydrogenase (2-Methylacetoacetyl-CoA), EC 1.1.1.35
   (2S,3S)-3-hydroxy-2-methylbutanoyl-CoA(4-) + NAD+ ⇌ 2-methylacetoacetyl-CoA(4-) + H+ + NADH  (cytosol)
   Genes: ((A1YC_RS01330 or A1YC_RS05915) and unknown gene) or (A1YC_RS01330 or A1YC_RS05915)
   MetaNetX MNXR2909

105. Fatty-Acid- Coenzyme A Ligase (Tetradecanoate), EC 6.2.1.3
   ATP + CoA + tetradecanoate (n-C14:0) → AMP + Diphosphate + Tetradecanoyl-CoA (n-C14:0CoA)  (cytosol)
   Genes: WP_032149509.1 or A1YC_RS09115

106. C160 Fatty Acid Activation, EC 6.2.1.3
   ATP + CoA + Hexadecanoate (n-C16:0) → AMP + Palmitoyl-CoA (n-C16:0CoA) + Diphosphate  (cytosol)
   Genes: WP_032149509.1 or A1YC_RS09115

107. Fatty-Acid- Coenzyme A Ligase (Hexadecenoate)
   ATP + CoA + Hexadecenoate (n-C16:1) ⇌ AMP + Hexadecenoyl-CoA (n-C16:1CoA) + Diphosphate  (cytosol)
   Genes: WP_032149509.1 or A1YC_RS09115
   MetaNetX MNXR99156

108. C180 Fatty Acid Activation, EC 6.2.1.3
   ATP + CoA + octadecanoate (n-C18:0) → AMP + Diphosphate + Stearoyl-CoA (n-C18:0CoA)  (cytosol)
   Genes: A1YC_RS09115 or WP_032149509.1

109. C181 Fatty Acid Activation, EC 6.2.1.3
   ATP + CoA + octadecenoate (n-C18:1) → AMP + Octadecenoyl-CoA (n-C18:1CoA) + Diphosphate  (cytosol)
   Genes: A1YC_RS09115 or WP_032149509.1

110. fatty-acid--CoA ligase (ANTEISO15), EC 6.2.1.3
   ATP + CoA + Fatty acid (Anteiso-C15:0) ⇌ fa4coa,Anteiso-C15:0 CoA Anteisopentadecanoyl-CoA + AMP + Diphosphate  (cytosol)
   Genes: WP_032149509.1 or A1YC_RS09115
   MetaNetX MNXR27602

111. fatty-acid--CoA ligase (ANTEISO17), EC 6.2.1.3
   ATP + CoA + Fatty acid (Anteiso-C17:0) ⇌ fa12coa,Anteiso-C17:0 CoA Anteisoheptadecanoyl-CoA + AMP + Diphosphate  (cytosol)
   Genes: WP_032149509.1 or A1YC_RS09115
   MetaNetX MNXR27605

112. fatty-acid--CoA ligase (ISO14), EC 6.2.1.3
   ATP + CoA + Fatty acid (Iso-C14:0) ⇌ AMP + fa1coa,Iso-C14:0 CoA Isotetradecanoyl-CoA + Diphosphate  (cytosol)
   Genes: A1YC_RS09115 or WP_032149509.1
   MetaNetX MNXR27601

113. fatty-acid--CoA ligase (ISO15), EC 6.2.1.3
   ATP + CoA + Fatty acid (Iso-C15:0) ⇌ AMP + fa3coa,Iso-C15:0 CoA Isopentadecanoyl-CoA + Diphosphate  (cytosol)
   Genes: WP_032149509.1 or A1YC_RS09115
   MetaNetX MNXR27603

114. fatty-acid--CoA ligase (ISO16), EC 6.2.1.3
   ATP + CoA + Fatty acid (iso-C16:0) ⇌ AMP + fa6coa,Iso-C16:0 CoA Isohexadecanoyl-CoA + Diphosphate  (cytosol)
   Genes: A1YC_RS09115 or WP_032149509.1
   MetaNetX MNXR27604

115. fatty-acid--CoA ligase (ISO17), EC 6.2.1.3
   ATP + CoA + Fatty acid (Iso-C17:0) ⇌ AMP + fa11coa, Iso-C17:0 CoA Isoheptadecanoyl-CoA + Diphosphate  (cytosol)
   Genes: A1YC_RS09115 or WP_032149509.1
   MetaNetX MNXR27606

116. 3-hydroxyacyl-CoA dehydrogenase (acetoacetyl-CoA), EC 1.1.1.35
   Acetoacetyl-CoA + H+ + NADH ⇌ (S)-3-hydroxybutanoyl-CoA(4-) + NAD+  (cytosol)
   Genes: (unknown gene and (A1YC_RS05915 or A1YC_RS01330)) or (A1YC_RS05915 or A1YC_RS01330)
   MetaNetX MNXR2899

117. 3-hydroxyacyl-CoA dehydrogenase (3-oxohexanoyl-CoA), EC 1.1.1.35
   3-Oxohexanoyl-CoA + H+ + NADH ⇌ (S)-3-Hydroxyhexanoyl-CoA + NAD+  (cytosol)
   Genes: ((A1YC_RS05915 or A1YC_RS01330) and unknown gene) or (A1YC_RS05915 or A1YC_RS01330)
   MetaNetX MNXR2901

118. 3-hydroxyacyl-CoA dehydrogenase (3-oxooctanoyl-CoA), EC 1.1.1.35
   3-Oxooctanoyl-CoA + H+ + NADH ⇌ (S)-3-Hydroxyoctanoyl-CoA + NAD+  (cytosol)
   Genes: (unknown gene and (A1YC_RS01330 or A1YC_RS05915)) or (A1YC_RS05915 or A1YC_RS01330)
   MetaNetX MNXR2902

119. 3-hydroxyacyl-CoA dehydratase (3-hydroxyoctanoyl-CoA), EC 4.2.1.17
   (S)-3-Hydroxyoctanoyl-CoA ⇌ H2O + trans-Oct-2-enoyl-CoA  (cytosol)
   Genes: A1YC_RS01330 or A1YC_RS05915
   MetaNetX MNXR1867

120. 3-hydroxyacyl-CoA dehydrogenase (3-oxodecanoyl-CoA), EC 1.1.1.35
   3-Oxodecanoyl-CoA + H+ + NADH ⇌ (S)-3-Hydroxydecanoyl-CoA + NAD+  (cytosol)
   Genes: ((A1YC_RS05915 or A1YC_RS01330) and unknown gene) or (A1YC_RS05915 or A1YC_RS01330)
   MetaNetX MNXR2903

121. 3-hydroxyacyl-CoA dehydratase (3-hydroxydecanoyl-CoA), EC 4.2.1.17
   (S)-3-Hydroxydecanoyl-CoA ⇌ trans-Dec-2-enoyl-CoA + H2O  (cytosol)
   Genes: A1YC_RS01330 or A1YC_RS05915
   MetaNetX MNXR1868

122. 3-hydroxyacyl-CoA dehydrogenase (3-oxododecanoyl-CoA), EC 1.1.1.35
   3-Oxododecanoyl-CoA + H+ + NADH ⇌ (S)-3-Hydroxydodecanoyl-CoA + NAD+  (cytosol)
   Genes: (unknown gene and (A1YC_RS01330 or A1YC_RS05915)) or (A1YC_RS01330 or A1YC_RS05915)
   MetaNetX MNXR2904

123. 3-hydroxyacyl-CoA dehydratase (3-hydroxydodecanoyl-CoA), EC 4.2.1.17
   (S)-3-Hydroxydodecanoyl-CoA ⇌ trans-Dodec-2-enoyl-CoA + H2O  (cytosol)
   Genes: A1YC_RS01330 or A1YC_RS05915
   MetaNetX MNXR1869

124. 3-hydroxyacyl-CoA dehydrogenase (3-oxotetradecanoyl-CoA), EC 1.1.1.35
   3-Oxotetradecanoyl-CoA + H+ + NADH ⇌ (S)-3-Hydroxytetradecanoyl-CoA + NAD+  (cytosol)
   Genes: ((A1YC_RS05915 or A1YC_RS01330) and unknown gene) or (A1YC_RS05915 or A1YC_RS01330)
   MetaNetX MNXR2905

125. 3-hydroxyacyl-CoA dehydratase (3-hydroxytetradecanoyl-CoA), EC 4.2.1.17
   (S)-3-Hydroxytetradecanoyl-CoA ⇌ H2O + trans-Tetradec-2-enoyl-CoA  (cytosol)
   Genes: A1YC_RS01330 or A1YC_RS05915
   MetaNetX MNXR1870

126. 3-hydroxyacyl-CoA dehydrogenase (3-oxohexadecanoyl-CoA), EC 1.1.1.35
   3-oxopalmitoyl-CoA(4-) + H+ + NADH ⇌ (S)-3-Hydroxyhexadecanoyl-CoA + NAD+  (cytosol)
   Genes: ((A1YC_RS05915 or A1YC_RS01330) and unknown gene) or (A1YC_RS01330 or A1YC_RS05915)
   MetaNetX MNXR2906

127. 3-hydroxyacyl-CoA dehydratase (3-hydroxyhexadecanoyl-CoA), EC 4.2.1.17
   (S)-3-Hydroxyhexadecanoyl-CoA ⇌ H2O + trans-Hexadec-2-enoyl-CoA  (cytosol)
   Genes: A1YC_RS01330 or A1YC_RS05915
   MetaNetX MNXR1871

128. 3-hydroxyadipyl-CoA dehydrogenase (NADH), EC 1.1.1.35
   (3S)-3-Hydroxyadipyl-CoA + NAD+ → H+ + NADH + 3-Oxoadipyl-CoA  (cytosol)
   Genes: (unknown gene and (A1YC_RS05915 or A1YC_RS01330)) or (A1YC_RS01330 or A1YC_RS05915)
   MetaNetX MNXR60328

129. Palmitoyl Coenzyme A Hydrolase
   docosanoylcoa + H2O ⇌ CoA + Behenic acid + H+  (cytosol)
   Genes: A1YC_RS15825 or A1YC_RS06810 or WP_001552503.1
   MetaNetX MNXR103463

130. Palmitoyl Coenzyme A Hydrolase, EC 3.1.2.2
   H2O + tetracosanoyl-CoA (n-C24:0CoA) ⇌ CoA + H+ + lignocerate  (cytosol)
   Genes: WP_001552503.1 or A1YC_RS06810 or A1YC_RS15825

131. RE3237
   H2O + nervonyl coenzyme A ⇌ CoA + H+ + nervonate  (cytosol)
   Genes: A1YC_RS06810 or A1YC_RS15825 or WP_001552503.1
   MetaNetX MNXR103843

132. RE3238
   11-cis-eicosenoyl-CoA + H2O ⇌ Eicosenoic acid + CoA + H+  (cytosol)
   Genes: A1YC_RS15825 or A1YC_RS06810 or WP_001552503.1
   MetaNetX MNXR103844

133. RE3239
   cis-13-docosenoyl-CoA + H2O ⇌ CoA + docosenoic acid (C22:1) + H+  (cytosol)
   Genes: WP_001552503.1 or A1YC_RS06810 or A1YC_RS15825
   MetaNetX MNXR103845

Genes: A1YC_RS12135, A1YC_RS22220, A1YC_RS12145, A1YC_RS12125, A1YC_RS06000, A1YC_RS10950, A1YC_RS01330, A1YC_RS05915, A1YC_RS22230, WP_032149509.1, A1YC_RS09115, A1YC_RS15825, A1YC_RS06810, WP_001552503.1